Biosynthesis of ansamycins in Klebsiella pneumoniae (strain 342)
Subsystem of Path2Models BMID000000141308, a genome-scale metabolic model of Klebsiella pneumoniae (strain 342). It holds 1 reaction and 8 genes.
The model assigns no subsystems; reactions are grouped by the KEGG pathway of their KEGG reaction, so a group may be only a fragment of its pathway. Arrows are two-way because the pipeline did not curate directions.

1. sedoheptulose-7-phosphate:D-glyceraldehyde-3-phosphate glycolaldehydetransferase, EC 2.2.1.-, 2.2.1.1
   sedoheptulose 7-phosphate(2-) + 1-deoxy-1-imino-D-erythrose 4-phosphate <=> 3-amino-3-deoxy-D-fructose 6-phosphate + D-ribose 5-phosphate  (intracellular)
   Genes: KPK_0742 or KPK_1337 or KPK_3426 or KPK_3741 or KPK_3743 or KPK_3978 or KPK_3979 or KPK_B0035

Genes: KPK_0742, KPK_1337, KPK_3426, KPK_3741, KPK_3743, KPK_3978, KPK_3979, KPK_B0035